blankName (saracardoso/Metabolic_Models): Drug metabolism (part 2 of 4)
Organism: Homo sapiens
572 reactions and 55 genes.

reaction | equation | compartment | EC | gene rule | PMID
3-alpha-iso-pravastatin exit into portal blood | 3-alpha-iso-pravastatin [cytosol] ⇌ 3-alpha-iso-pravastatin [extracellular] | several | - | - | 11192473
isomerization of pravastatin to 6-epi-pravastatin in hepatocytes | pravastatin → 6-epipravastatin | cytosol | - | - | 9929499, 1680649, 11192473, 9804052 Closed in the default model.
efflux of 6-epipravastatin into bile | ATP [cytosol] + H2O [cytosol] + 6-epipravastatin [cytosol] → ADP [cytosol] + H+ [cytosol] + Pi [cytosol] + 6-epipravastatin [extracellular] | several | - | ABCC2 or ABCB11 or ABCG2 | 16714062, 17177112 Closed in the default model.
6-epi-pravastatin exit into portal blood | 6-epipravastatin [cytosol] ⇌ 6-epipravastatin [extracellular] | several | - | - | 11192473
pravastatin efflux into lumen for excretion into feces | ATP [cytosol] + H2O [cytosol] + pravastatin [cytosol] → ADP [cytosol] + H+ [cytosol] + Pi [cytosol] + pravastatin [extracellular] | several | - | ABCC2 or ABCG2 | 17177112 Closed in the default model.
uptake of pravastatin by enterocytes via proton coupled mechanism | H+ [extracellular] + pravastatin [extracellular] → H+ [cytosol] + pravastatin [cytosol] | several | - | - | 11192473, 1680649, 11192473 Closed in the default model.
pravastatin exit into portal blood | pravastatin [cytosol] → pravastatin [extracellular] | several | - | - | 11192473 Closed in the default model.
PVSitr | pravastatin [cytosol] ⇌ pravastatin [endoplasmic reticulum] | several | - | - | -
conversion of pravastatin to 3-alpha-5-beta-dihydroxy pravastatin in entercoytes | H+ + 2 NADPH + 2 O2 + pravastatin → 2 H2O + 2 NADP+ + 3'-alpha,5'beta-dihydroxy-pravastatin / 3'-alpha5'beta6'beta-trihydroxy pravastatin | endoplasmic reticulum | 1.14.13.- | CYP3A4 | 9929499, 1680649, 9804052, 11192473 Closed in the default model.
35DHPVSitr | 3'-alpha,5'beta-dihydroxy-pravastatin / 3'-alpha5'beta6'beta-trihydroxy pravastatin [endoplasmic reticulum] → 3'-alpha,5'beta-dihydroxy-pravastatin / 3'-alpha5'beta6'beta-trihydroxy pravastatin [cytosol] | several | - | - | - Closed in the default model.
3-alpha-5-beta-dihydroxy pravastatin exit into portal blood | 3'-alpha,5'beta-dihydroxy-pravastatin / 3'-alpha5'beta6'beta-trihydroxy pravastatin [cytosol] ⇌ 3'-alpha,5'beta-dihydroxy-pravastatin / 3'-alpha5'beta6'beta-trihydroxy pravastatin [extracellular] | several | - | - | 11192473
oxidation of pravastatin to 3-hydroxy pravastatin in hepatocytes | H+ + NADPH + O2 + pravastatin → H2O + NADP+ + 3'-S-hydroxy-pravastatin | endoplasmic reticulum | 1.14.13.-, 1.14.13.30 | CYP3A4 or CYP4F2 or CYP4F3 | 9929499, 1680649, 9804052, 11192473 Closed in the default model.
3HPVSitr | 3'-S-hydroxy-pravastatin [endoplasmic reticulum] → 3'-S-hydroxy-pravastatin [cytosol] | several | - | - | - Closed in the default model.
efflux of 3-S-hydroxy-pravastatin into bile | ATP [cytosol] + H2O [cytosol] + 3'-S-hydroxy-pravastatin [cytosol] → ADP [cytosol] + H+ [cytosol] + Pi [cytosol] + 3'-S-hydroxy-pravastatin [extracellular] | several | - | ABCC2 or ABCB11 or ABCG2 | 16714062, 17177112 Closed in the default model.
3-hydroxy pravastatin exit into portal blood | 3'-S-hydroxy-pravastatin [cytosol] → 3'-S-hydroxy-pravastatin [extracellular] | several | - | - | 11192473 Closed in the default model.
3HPVSCOAhc | ATP + CoA + 3'-S-hydroxy-pravastatin → AMP + PPi + 3'-S-hydroxy-pravastatin-CoA | cytosol | - | - | -
3HPVSCOAitm | 3'-S-hydroxy-pravastatin-CoA [mitochondria] ⇌ 3'-S-hydroxy-pravastatin-CoA [cytosol] | several | - | - | -
3HPVSCOAitx | 3'-S-hydroxy-pravastatin-CoA [cytosol] → 3'-S-hydroxy-pravastatin-CoA [peroxisome] | several | - | - | - Closed in the default model.
beta oxidation of 3-S-hydroxy-pravastatin-CoA to tetranor-CoA in hepatocytes, peroxisomes | 2 CoA + 2 H2O + 2 NAD+ + O2 + 3'-S-hydroxy-pravastatin-CoA → 2 acetyl-CoA + 2 H+ + 2 H2O2 + 2 NADH + 3'-S-hydroxy-pravastatin-tetranor-CoA | peroxisome | 1.3.3.6, 4.2.1.17, 1.1.1.35, 2.3.1.16 | ACAA1 or EHHADH or HSD17B4 or ACOX1 | 1680649 Closed in the default model.
3HPVSTETCOAitx | 3'-S-hydroxy-pravastatin-tetranor-CoA [peroxisome] → 3'-S-hydroxy-pravastatin-tetranor-CoA [cytosol] | several | - | - | - Closed in the default model.
oxidation of pravastatin to desacyl pravastatin in hepatocytes | 6 H+ + NADPH + 5 SAH + pravastatin → 2 H2O + NADP+ + 5 SAM + desacyl dehydro-pravastatin | endoplasmic reticulum | 1.14.13.- | CYP3A4 | 9929499, 1680649, 9804052, 11192474
DSPVSitr | desacyl dehydro-pravastatin [endoplasmic reticulum] ⇌ desacyl dehydro-pravastatin [cytosol] | several | - | - | -
efflux of desacyl dehydro-pravastatin into bile | ATP [cytosol] + H2O [cytosol] + desacyl dehydro-pravastatin [cytosol] → ADP [cytosol] + H+ [cytosol] + Pi [cytosol] + desacyl dehydro-pravastatin [extracellular] | several | - | ABCC2 or ABCB11 or ABCG2 | 16714062, 17177112 Closed in the default model.
exit of desacyl dehydro-pravastatin into hepatic vein | desacyl dehydro-pravastatin [cytosol] ⇌ desacyl dehydro-pravastatin [extracellular] | several | - | - | 1680649, 11192473, 9804052, 16714062, 18563955
glucuronidation of pravastatin in hepatocytes | UDP-glucuronate + pravastatin → H+ + UDP + pravastatin glucuronide | endoplasmic reticulum | - | - | 1680649, 11950779 Closed in the default model.
PVSGLUCitr | pravastatin glucuronide [endoplasmic reticulum] → pravastatin glucuronide [cytosol] | several | - | - | - Closed in the default model.
efflux of pravastatin glucuronide into bile | ATP [cytosol] + H2O [cytosol] + pravastatin glucuronide [cytosol] → ADP [cytosol] + H+ [cytosol] + Pi [cytosol] + pravastatin glucuronide [extracellular] | several | - | ABCC2 or ABCB11 or ABCG2 | 16714062, 17177112 Closed in the default model.
exit of pravastatin glucuronide into hepatic vein | pravastatin glucuronide [cytosol] → pravastatin glucuronide [extracellular] | several | - | - | 1680649, 11192473, 9804052, 16714062, 18563955 Closed in the default model.
formation of triol metabolite of pravastatin in hepatocytes | 2 H+ + 2 NADPH + 2 O2 + pravastatin → H2O2 + 2 NADP+ + triol metabolite of pravastatin | endoplasmic reticulum | 1.14.13.- | CYP3A4 | 9929499, 1680649, 9804052, 11192474 Closed in the default model.
oxidation of triol metabolite to 3-keto-5,6,-dihydroxy-pravastatin in hepatocytes | H+ + NADPH + O2 + triol metabolite of pravastatin → 2 H2O + NADP+ + 3-keto-5,6,-dihydroxy-pravastatin | endoplasmic reticulum | 1.14.13.- | CYP3A4 | 9929499, 1680649, 9804052, 11192474 Closed in the default model.
56DHPVSitr | 3-keto-5,6,-dihydroxy-pravastatin [endoplasmic reticulum] → 3-keto-5,6,-dihydroxy-pravastatin [cytosol] | several | - | - | - Closed in the default model.
efflux of 3-keto-5,6,-dihydroxy-pravastatin into bile | ATP [cytosol] + H2O [cytosol] + 3-keto-5,6,-dihydroxy-pravastatin [cytosol] → ADP [cytosol] + H+ [cytosol] + Pi [cytosol] + 3-keto-5,6,-dihydroxy-pravastatin [extracellular] | several | - | ABCC2 or ABCB11 or ABCG2 | 16714062, 17177112 Closed in the default model.
exit of 3-keto-5,6,-dihydroxy-pravastatin into hepatic vein | 3-keto-5,6,-dihydroxy-pravastatin [cytosol] → 3-keto-5,6,-dihydroxy-pravastatin [extracellular] | several | - | - | 1680649, 11192473, 9804052, 16714062, 18563955 Closed in the default model.
TRIPVSitr | triol metabolite of pravastatin [endoplasmic reticulum] → triol metabolite of pravastatin [cytosol] | several | - | - | - Closed in the default model.
efflux of triol metabolite of pravastatin into bile | ATP [cytosol] + H2O [cytosol] + triol metabolite of pravastatin [cytosol] → ADP [cytosol] + H+ [cytosol] + Pi [cytosol] + triol metabolite of pravastatin [extracellular] | several | - | ABCC2 or ABCB11 or ABCG2 | 16714062, 17177112 Closed in the default model.
exit of triol metabolite of pravastatin into hepatic vein | triol metabolite of pravastatin [cytosol] → triol metabolite of pravastatin [extracellular] | several | - | - | 1680649, 11192473, 9804052, 16714062, 18563955 Closed in the default model.
efflux of pitavastatin by BCRP from the enterocytes into lumen | ATP [cytosol] + H2O [cytosol] + pitavastatin [cytosol] → ADP [cytosol] + H+ [cytosol] + Pi [cytosol] + pitavastatin [extracellular] | several | - | ABCG2 | -
efflux of pitavastatin from enterocytes into portal blood | pitavastatin [cytosol] → pitavastatin [extracellular] | several | - | - | 17721009, 17657716, 17086094 Closed in the default model.
PTVSTitr | pitavastatin [cytosol] ⇌ pitavastatin [endoplasmic reticulum] | several | - | - | -
glucuronidation of pitavastatin in hepatocytes | 2 UDP-glucuronate + pitavastatin → 2 UDP + pitavastatin-glucuronide | endoplasmic reticulum | 2.4.1.17 | UGT1A6 or UGT2B7 or UGT1A1 or UGT1A3 or UGT1A4 | 12519692, 15801541, 11950779 Closed in the default model.
spontaneous conversion of glucuronide to lactone form of pitavastatin in hepatocytes | pitavastatin-glucuronide → 2 glucuronate + pitavastatin-lactone | endoplasmic reticulum | - | - | 12519692, 15801541, 11950779 Closed in the default model.
hydrolysis of latone to free acid form of pitavastatin in hepatocytes | 2 H2O + pitavastatin-lactone → 2 H+ + pitavastatin | endoplasmic reticulum | 3.1.1.2 | PON3 | 12519692, 15801541, 11950779 Closed in the default model.
oxidation of pitavastatin to pitavastatin-M13 in hepatocytes | H+ + NADPH + 2 O2 + pitavastatin → H2O2 + NADP+ + pitavastatin-M13 | endoplasmic reticulum | 1.14.13.-, 1.14.14.1 | CYP2C9 or CYP2C8 | 12519692, 10077432 Closed in the default model.
PTVSTM13itr | pitavastatin-M13 [endoplasmic reticulum] → pitavastatin-M13 [cytosol] | several | - | - | - Closed in the default model.
PTVSTM13te | pitavastatin-M13 [cytosol] → pitavastatin-M13 [extracellular] | several | - | - | - Closed in the default model.
oxidation of pitavastatin to pitavastatin-M3 in hepatocytes | O2 + pitavastatin → 2 H2O + pitavastatin-M3 | endoplasmic reticulum | 1.14.13.- | CYP3A4 | 12519692, 10077432
PTVSTM3itr | pitavastatin-M3 [cytosol] ⇌ pitavastatin-M3 [endoplasmic reticulum] | several | - | - | -
PTVSTLACitr | pitavastatin-lactone [endoplasmic reticulum] → pitavastatin-lactone [cytosol] | several | - | - | - Closed in the default model.
exit of pravastatin-lactone into hepatic vein | pitavastatin-lactone [cytosol] → pitavastatin-lactone [extracellular] | several | - | - | 12519692, 22356292 Closed in the default model.
efflux of fluvastatin into bile for excretion into faeces | ATP [cytosol] + H2O [cytosol] + fluvastatin [cytosol] → ADP [cytosol] + H+ [cytosol] + Pi [cytosol] + fluvastatin [extracellular] | several | - | - | - Closed in the default model.
efflux of fluvastatin from enterocytes into portal blood | fluvastatin [cytosol] ⇌ fluvastatin [extracellular] | several | - | - | 11368292
threo isomer formation of fluvastatin | fluvastatin → threo-isomer of fluvastain | cytosol | - | - | 8104114 Closed in the default model.
exit of threo-isomer of fluvastain into hepatic vein for excretion in urine | threo-isomer of fluvastain [cytosol] → threo-isomer of fluvastain [extracellular] | several | - | - | 8104114, 11368292 Closed in the default model.
FVSitx | fluvastatin [cytosol] → fluvastatin [peroxisome] | several | - | - | - Closed in the default model.
formation of deoxy-fluvastatin-dinor | CoA + H2O + NAD+ + fluvastatin → acetyl-CoA + H+ + H2O2 + NADH + deoxy-fluvastatin-dinor | peroxisome | 1.3.3.6, 4.2.1.17, 1.1.1.35, 2.3.1.16 | ACAA1 or EHHADH or HSD17B4 or ACOX1 | 9804052, 8104114 Closed in the default model.
FVSCOAhc | ATP + CoA + fluvastatin → AMP + PPi + fluvastatin-CoA form | cytosol | - | - | - Closed in the default model.
FVSCOAitx | fluvastatin-CoA form [cytosol] → fluvastatin-CoA form [peroxisome] | several | - | - | - Closed in the default model.
beta oxidation (4 cycles) & CYP oxidation of fluvastatin-CoA to des-isoproylpropionic-acid-fluvastatin-CoA in hepatocytes | 4 CoA + 2 H2O + 4 NAD+ + NADPH + 2 O2 + fluvastatin-CoA form → 4 acetyl-CoA + 3 H+ + 2 H2O2 + 4 NADH + NADP+ + des-isoproylpropionic-acid-fluvastatin-CoA | peroxisome | 1.3.3.6, 4.2.1.17, 1.1.1.35, 2.3.1.16, 1.14.13.- | ACAA1 or EHHADH or HSD17B4 or CYP2C9 or ACOX1 | 9804052, 8104114 Closed in the default model.
PROFVSCOAitx | des-isoproylpropionic-acid-fluvastatin-CoA [peroxisome] → des-isoproylpropionic-acid-fluvastatin-CoA [cytosol] | several | - | - | - Closed in the default model.
thioesterase/ hydrolase for release of des-isoproylpropionic-acid-fluvastatin in hepatocytes | H2O + 2 SAM + des-isoproylpropionic-acid-fluvastatin-CoA → CoA + 2 H+ + 2 SAH + des-isoproylpropionic-acid-fluvastatin | cytosol | - | - | 9804052, 8104114 Closed in the default model.
exit of des-isoproylpropionic-acid-fluvastatin into hepatic vein | des-isoproylpropionic-acid-fluvastatin [cytosol] → des-isoproylpropionic-acid-fluvastatin [extracellular] | several | - | - | 8104114, 11368292 Closed in the default model.
FVSitr | fluvastatin [cytosol] → fluvastatin [endoplasmic reticulum] | several | - | - | - Closed in the default model.
oxidation of fluvastatin to 5-hydroxy-fluvastatin in hepatocytes | H+ + NADPH + O2 + fluvastatin → H2O + NADP+ + 5-hydroxy-fluvastatin | endoplasmic reticulum | 1.14.13.-, 1.14.14.1 | CYP2D6 or CYP2C9 or CYP2C8 or CYP3A4 | 10064574, 11368292, 8104114, 9804052 Closed in the default model.
glucuronidation of 5-hydroxy-fluvastatin | UDP-glucuronate + 5-hydroxy-fluvastatin → H+ + UDP + 5-hydroxy-fluvastatin-glucuronide | endoplasmic reticulum | - | - | 8104114 Closed in the default model.
glucuronidation of 6-hydroxy-fluvastatin | UDP-glucuronate + 5-hydroxy-fluvastatin → H+ + UDP + 6-hydroxy-fluvastatin-glucuronide | endoplasmic reticulum | - | - | 8104114 Closed in the default model.
5OHFVSitr | 5-hydroxy-fluvastatin [endoplasmic reticulum] → 5-hydroxy-fluvastatin [cytosol] | several | - | - | - Closed in the default model.
efflux of 5-hydroxy-fluvastatin into bile for excretion into faeces | ATP [cytosol] + H2O [cytosol] + 5-hydroxy-fluvastatin [cytosol] → ADP [cytosol] + H+ [cytosol] + Pi [cytosol] + 5-hydroxy-fluvastatin [extracellular] | several | - | - | - Closed in the default model.
oxidation of fluvastatin to 6-hydroxy-fluvastatin in hepatocytes | H+ + NADPH + O2 + fluvastatin → H2O + NADP+ + 6-hydroxy-fluvastatin | endoplasmic reticulum | 1.14.13.- | CYP2C9 | 10064574, 11368292, 8104114, 9804052 Closed in the default model.
oxidation of fluvastatin to N-desisopropyl-fluvastatin in hepatocytes | 4 H+ + NADPH + O2 + 3 SAH + fluvastatin → H2O2 + NADP+ + 3 SAM + N-desisopropyl-fluvastatin | endoplasmic reticulum | 1.14.13.- | CYP2C9 | 10064574, 11368292, 8104114, 9804052 Closed in the default model.
glucuronidation of fluvastatin | UDP-glucuronate + fluvastatin → H+ + UDP + fluvstatin-glucuronide | endoplasmic reticulum | - | - | 15801541, 11950779, 8104114 Closed in the default model.
spontaneous conversion of glucuronide to trans-lactone-fluvastatin in hepatocytes | fluvstatin-glucuronide → glucuronate + trans-lactone-fluvastatin | endoplasmic reticulum | - | - | 15801541, 11950779, 8104114 Closed in the default model.
hydrolysis of lactone to fluvastatin in hepatocytes | H2O + trans-lactone-fluvastatin → fluvastatin | endoplasmic reticulum | - | - | 15801541, 11950779, 8104114 Closed in the default model.
TLACFVSitr | trans-lactone-fluvastatin [endoplasmic reticulum] → trans-lactone-fluvastatin [cytosol] | several | - | - | - Closed in the default model.
exit of trans-lactone-fluvastatin into hepatic vein for excretion in urine | trans-lactone-fluvastatin [cytosol] → trans-lactone-fluvastatin [extracellular] | several | - | - | 8104114, 11368292 Closed in the default model.
conversion of lactone to acid form of atorvastatin in hepatocytes | H2O + atorvastatin-lactone → H+ + atorvastatin-acid | cytosol | 3.1.1.2 | PON3 | 11038166, 14531725, 11950779 Closed in the default model.
uptake of atorvastatin by enterocytes by MCT1 | H+ [extracellular] + atorvastatin-acid [extracellular] ⇌ H+ [cytosol] + atorvastatin-acid [cytosol] | several | - | SLC16A1 | 10751037, 14695265, 9639576
efflux of atorvastatin acid by P-gp from the enterocytes into lumen | ATP [cytosol] + H2O [cytosol] + atorvastatin-acid [cytosol] → ADP [cytosol] + H+ [cytosol] + Pi [cytosol] + atorvastatin-acid [extracellular] | several | 3.6.3.44 | ABCB1 | 10751037, 15616150 Closed in the default model.
passive diffusion of atorvastatin into enterocytes | atorvastatin-acid [extracellular] → atorvastatin-acid [cytosol] | several | - | - | 21710988, 14531725 Closed in the default model.
lactonization of atorvastatin in hepatocytes | ATP + atorvastatin-acid → AMP + PPi + atorvastatin-lactone | cytosol | - | - | 11038166, 14531725, 11950779 Closed in the default model.
passive diffusion of atorvastatin lactone into hepatocytes | atorvastatin-lactone [extracellular] ⇌ atorvastatin-lactone [cytosol] | several | - | - | 21710988, 14531725
efflux of atorvastatin lactone by P-gp from the enterocytes into lumen | ATP [cytosol] + H2O [cytosol] + atorvastatin-lactone [cytosol] → ADP [cytosol] + H+ [cytosol] + Pi [cytosol] + atorvastatin-lactone [extracellular] | several | 3.6.3.44 | ABCB1 | 15616150 Closed in the default model.
ATVLACitr | atorvastatin-lactone [cytosol] → atorvastatin-lactone [endoplasmic reticulum] | several | - | - | - Closed in the default model.
oxidation of atorvastatin lactone to 2-hydroxy-atorvastatin-lactone in hepatocytes | H+ + NADPH + O2 + atorvastatin-lactone → H2O + NADP+ + 2-hydroxy-atorvastatin-lactone / ortho-hydroxy-atorvastatin lactone | endoplasmic reticulum | 1.14.13.-, 1.14.14.1 | CYP3A5 or CYP3A4 | 14531725, 9804052, 12036392, 15998357, 16388406, 18720283 Closed in the default model.
glucuronidation of 2-hydroxy-atorvastatin-lactone in hepatocytes | UDP-glucuronate + 2-hydroxy-atorvastatin-lactone / ortho-hydroxy-atorvastatin lactone → H+ + UDP + 2-hydroxy-atorvastatin-lactone-glucuronide | endoplasmic reticulum | 2.4.1.17 | UGT1A3 or UGT1A4 | 17470524, 16258024 Closed in the default model.
2HATVLACGLUCitr | 2-hydroxy-atorvastatin-lactone-glucuronide [endoplasmic reticulum] → 2-hydroxy-atorvastatin-lactone-glucuronide [cytosol] | several | - | - | - Closed in the default model.
efflux of 2-hydroxy-atorvastatin-lactone-glucuronide into bile | ATP [cytosol] + H2O [cytosol] + 2-hydroxy-atorvastatin-lactone-glucuronide [cytosol] → ADP [cytosol] + H+ [cytosol] + Pi [cytosol] + 2-hydroxy-atorvastatin-lactone-glucuronide [extracellular] | several | - | ABCC2 or ABCB1 | 17470524, 16258024 Closed in the default model.
oxidation of atorvastatin lactone to 4-hydroxy-atorvastatin-lactone in hepatocytes | H+ + NADPH + O2 + atorvastatin-lactone → H2O + NADP+ + 4-hydroxy-atorvastatin-lactone / para-hydroxy-atorvastatin lactone | endoplasmic reticulum | 1.14.13.-, 1.14.14.1 | CYP3A5 or CYP3A4 | 14531725, 9804052, 12036392, 15998357, 16388406, 18720283 Closed in the default model.
4HATVLACitr | 4-hydroxy-atorvastatin-lactone / para-hydroxy-atorvastatin lactone [endoplasmic reticulum] → 4-hydroxy-atorvastatin-lactone / para-hydroxy-atorvastatin lactone [cytosol] | several | - | - | - Closed in the default model.
conversion of 4-hydroxy-atorvastatin-lactone to its acid form in hepatocytes | H2O + 4-hydroxy-atorvastatin-lactone / para-hydroxy-atorvastatin lactone → H+ + 4-hydroxy-atorvastatin-acid / para-hydroxy-atorvastatin acid | cytosol | 3.1.1.2 | PON3 | 11038166, 14531725, 11950779 Closed in the default model.
efflux of 4-hydroxy-atorvastatin-acid into bile | ATP [cytosol] + H2O [cytosol] + 4-hydroxy-atorvastatin-acid / para-hydroxy-atorvastatin acid [cytosol] → ADP [cytosol] + H+ [cytosol] + Pi [cytosol] + 4-hydroxy-atorvastatin-acid / para-hydroxy-atorvastatin acid [extracellular] | several | - | ABCC2 or ABCB1 | 17470524, 16258024 Closed in the default model.
efflux of 4-hydroxy-atorvastatin-acid into portal blood | 4-hydroxy-atorvastatin-acid / para-hydroxy-atorvastatin acid [cytosol] ⇌ 4-hydroxy-atorvastatin-acid / para-hydroxy-atorvastatin acid [extracellular] | several | - | - | 14531725, 9804052, 12036392, 18720283
conversion of 4-hydroxy-atorvastatin-lactone to its acid form in hepatocytes | ATP + 4-hydroxy-atorvastatin-acid / para-hydroxy-atorvastatin acid → AMP + PPi + 4-hydroxy-atorvastatin-lactone / para-hydroxy-atorvastatin lactone | cytosol | - | - | 11038166, 14531725, 11950779 Closed in the default model.
efflux of 4-hydroxy-atorvastatin-lactone into bile | ATP [cytosol] + H2O [cytosol] + 4-hydroxy-atorvastatin-lactone / para-hydroxy-atorvastatin lactone [cytosol] → ADP [cytosol] + H+ [cytosol] + Pi [cytosol] + 4-hydroxy-atorvastatin-lactone / para-hydroxy-atorvastatin lactone [extracellular] | several | - | ABCC2 or ABCB1 | 17470524, 16258024 Closed in the default model.
efflux of 4-hydroxy-atorvastatin-lactone into portal blood | 4-hydroxy-atorvastatin-lactone / para-hydroxy-atorvastatin lactone [cytosol] ⇌ 4-hydroxy-atorvastatin-lactone / para-hydroxy-atorvastatin lactone [extracellular] | several | - | - | 14531725, 9804052, 12036392, 18720283
glucuronidation of atorvastatin lactone to atorvastain lactone ether glucuronide (G3) in hepatocytes | UDP-glucuronate + atorvastatin-lactone → H+ + UDP + atorvastatin-lactone-ether-glucuronide / G3 | endoplasmic reticulum | 2.4.1.17 | UGT2B7 or UGT1A1 or UGT1A8 or UGT1A3 or UGT1A4 | 17470524 Closed in the default model.
spontaneous conversion of atorvastain lactone ether glucuronide (G3) to atorvastatin-lactone in hepatocytes | H2O + atorvastatin-lactone-ether-glucuronide / G3 → glucuronate + atorvastatin-lactone | endoplasmic reticulum | - | - | 17470524 Closed in the default model.
ATVACIDitr | atorvastatin-acid [cytosol] → atorvastatin-acid [endoplasmic reticulum] | several | - | - | - Closed in the default model.
oxidation of atorvastatin acid to 2-hydroxy-atorvastatin-acid in hepatocytes | H+ + NADPH + O2 + atorvastatin-acid → H2O + NADP+ + 2-hydroxy-atorvastatin-acid / ortho-hydroxy-atorvastatin acid | endoplasmic reticulum | 1.14.13.-, 1.14.14.1 | CYP3A5 or CYP2C8 or CYP3A4 | 14531725, 9804052, 12036392, 15998357, 16388406, 18720283 Closed in the default model.
glucuronidation of 2-hydroxy-atorvastatin-acid in hepatocytes | UDP-glucuronate + 2-hydroxy-atorvastatin-acid / ortho-hydroxy-atorvastatin acid → UDP + 2-hydroxy-atorvastatin-acyl-glucuronide | endoplasmic reticulum | 2.4.1.17 | UGT1A3 or UGT1A4 | 17470524, 16258024 Closed in the default model.
2HATVACIDGLUCitr | 2-hydroxy-atorvastatin-acyl-glucuronide [endoplasmic reticulum] → 2-hydroxy-atorvastatin-acyl-glucuronide [cytosol] | several | - | - | - Closed in the default model.
efflux of 2-hydroxy-atorvastatin-acyl-glucuronide into bile | ATP [cytosol] + H2O [cytosol] + 2-hydroxy-atorvastatin-acyl-glucuronide [cytosol] → ADP [cytosol] + H+ [cytosol] + Pi [cytosol] + 2-hydroxy-atorvastatin-acyl-glucuronide [extracellular] | several | - | ABCC2 or ABCB1 | 17470524, 16258024 Closed in the default model.
2HATVACIDitr | 2-hydroxy-atorvastatin-acid / ortho-hydroxy-atorvastatin acid [endoplasmic reticulum] → 2-hydroxy-atorvastatin-acid / ortho-hydroxy-atorvastatin acid [cytosol] | several | - | - | - Closed in the default model.
conversion of 2-hydroxy-atorvastatin-acid to its lactone form in hepatocytes | ATP + 2-hydroxy-atorvastatin-acid / ortho-hydroxy-atorvastatin acid → AMP + PPi + 2-hydroxy-atorvastatin-lactone / ortho-hydroxy-atorvastatin lactone | cytosol | - | - | 11038166, 14531725, 11950779 Closed in the default model.
conversion of 2-hydroxy-atorvastatin-lactone to its acid form in hepatocytes | H2O + 2-hydroxy-atorvastatin-lactone / ortho-hydroxy-atorvastatin lactone → H+ + 2-hydroxy-atorvastatin-acid / ortho-hydroxy-atorvastatin acid | cytosol | 3.1.1.2 | PON3 | 11038166, 14531725, 11950779 Closed in the default model.
efflux of 2-hydroxy-atorvastatin-acid into bile | ATP [cytosol] + H2O [cytosol] + 2-hydroxy-atorvastatin-acid / ortho-hydroxy-atorvastatin acid [cytosol] → ADP [cytosol] + H+ [cytosol] + Pi [cytosol] + 2-hydroxy-atorvastatin-acid / ortho-hydroxy-atorvastatin acid [extracellular] | several | - | ABCC2 or ABCB1 | 17470524, 16258024 Closed in the default model.
efflux of 2-hydroxy-atorvastatin-acid into portal blood | 2-hydroxy-atorvastatin-acid / ortho-hydroxy-atorvastatin acid [cytosol] ⇌ 2-hydroxy-atorvastatin-acid / ortho-hydroxy-atorvastatin acid [extracellular] | several | - | - | 14531725, 9804052, 12036392, 18720283
efflux of 2-hydroxy-atorvastatin-lactone into bile | ATP [cytosol] + H2O [cytosol] + 2-hydroxy-atorvastatin-lactone / ortho-hydroxy-atorvastatin lactone [cytosol] → ADP [cytosol] + H+ [cytosol] + Pi [cytosol] + 2-hydroxy-atorvastatin-lactone / ortho-hydroxy-atorvastatin lactone [extracellular] | several | - | ABCC2 or ABCB1 | 17470524, 16258024 Closed in the default model.
efflux of 2-hydroxy-atorvastatin-lactone into portal blood | 2-hydroxy-atorvastatin-lactone / ortho-hydroxy-atorvastatin lactone [cytosol] ⇌ 2-hydroxy-atorvastatin-lactone / ortho-hydroxy-atorvastatin lactone [extracellular] | several | - | - | 14531725, 9804052, 12036392, 18720283
oxidation of atorvastatin acid to 4-hydroxy-atorvastatin-acid in hepatocytes | H+ + NADPH + O2 + atorvastatin-acid → H2O + NADP+ + 4-hydroxy-atorvastatin-acid / para-hydroxy-atorvastatin acid | endoplasmic reticulum | 1.14.13.-, 1.14.14.1 | CYP3A5 or CYP2C8 or CYP3A4 | 14531725, 9804052, 12036392, 15998357, 16388406, 18720283 Closed in the default model.
4HATVACIDitr | 4-hydroxy-atorvastatin-acid / para-hydroxy-atorvastatin acid [endoplasmic reticulum] → 4-hydroxy-atorvastatin-acid / para-hydroxy-atorvastatin acid [cytosol] | several | - | - | - Closed in the default model.
glucuronidation of atorvastatin to atorvastatin acyl glucuronide (G2) in hepatocytes | UDP-glucuronate + atorvastatin-acid → UDP + atorvastatin-acyl-glucuronide / G2 | endoplasmic reticulum | 2.4.1.17 | UGT2B7 or UGT1A1 or UGT1A8 or UGT1A3 or UGT1A4 | 17470524 Closed in the default model.
spontaneous conversion of glucuronide (G2) to lactone form of atorvastatin | atorvastatin-acyl-glucuronide / G2 → glucuronate + atorvastatin-lactone | endoplasmic reticulum | - | - | 17470524 Closed in the default model.
glucuronidation of atorvastatin to atorvastatin ether glucuronide (G1) in hepatocytes | 2 UDP-glucuronate + atorvastatin-acid → 2 H+ + 2 UDP + atorvastatin-ether-glucuronide -G1 | endoplasmic reticulum | 2.4.1.17 | UGT1A9 or UGT1A3 or UGT1A4 | 17470524 Closed in the default model.
spontaneous conversion of atorvastatin ether glucuronide (G1) to atorvastatin-acid | 2 H2O + atorvastatin-ether-glucuronide -G1 → 2 glucuronate + atorvastatin-acid | endoplasmic reticulum | - | - | 17470524 Closed in the default model.
exit of rosuvastatin into hepatic vein | rosuvastatin [cytosol] → rosuvastatin [extracellular] | several | - | - | 11256847, 14693307 Closed in the default model.
RSVitr | rosuvastatin [cytosol] ⇌ rosuvastatin [endoplasmic reticulum] | several | - | - | -
demethylation of rosuvastatin in hepatocytes | H+ + NADPH + O2 + 2 SAH + rosuvastatin → H2O2 + NADP+ + 2 SAM + N-desmethyl-rosuvastatin | endoplasmic reticulum | 1.14.13.- | CYP2C9 or CYP2C19 | 14693307, 11256847, 22108655
NDERSVitr | N-desmethyl-rosuvastatin [cytosol] ⇌ N-desmethyl-rosuvastatin [endoplasmic reticulum] | several | - | - | -
glucuronidation of rosuvastatin in hepatocytes | 2 UDP-glucuronate + rosuvastatin → 2 UDP + rosuvastatin-glucuronide | endoplasmic reticulum | - | - | 14693307, 11256847, 22108655
spontaneous conversion to rosuvastatin-5S-lactone in hepatocytes | rosuvastatin-glucuronide → 2 glucuronate + rosuvastatin-5S-lactone | endoplasmic reticulum | - | - | 14693307, 11256847, 22108655, 11950779, 15801541
RSVLACitr | rosuvastatin-5S-lactone [cytosol] ⇌ rosuvastatin-5S-lactone [endoplasmic reticulum] | several | - | - | -
beta-glucuronidase of rosuvastatin-glucuronide in hepatocytes | 2 H2O + rosuvastatin-glucuronide → 2 glucuronate + 2 H+ + rosuvastatin | endoplasmic reticulum | - | - | 14693307, 11256847, 22108655, 11950779, 15801541 Closed in the default model.
efflux of thiomethyl-sulphoxide-acetaminophen-glucuronide into hepatic vein | ATP [cytosol] + H2O [cytosol] + thiomethyl-sulphoxide-acetaminophen-glucuronide [cytosol] → ADP [cytosol] + H+ [cytosol] + Pi [cytosol] + thiomethyl-sulphoxide-acetaminophen-glucuronide [extracellular] | several | - | - | 1026559, 11215692 Closed in the default model.
3ISPVSitr | 3-alpha-iso-pravastatin [endoplasmic reticulum] → 3-alpha-iso-pravastatin [cytosol] | several | - | - | - Closed in the default model.
3OHACMPitr | 3-hydroxy-acetaminophen [cytosol] → 3-hydroxy-acetaminophen [endoplasmic reticulum] | several | - | - | - Closed in the default model.
5OHFVSGLUitr | 5-hydroxy-fluvastatin-glucuronide [cytosol] → 5-hydroxy-fluvastatin-glucuronide [endoplasmic reticulum] | several | - | - | - Closed in the default model.
6CSMVitr | 6'-beta-carboxy-simvastatin-lactone form [cytosol] → 6'-beta-carboxy-simvastatin-lactone form [endoplasmic reticulum] | several | - | - | - Closed in the default model.
6HMSMVitr | 6'-beta-hydroxy-methyl-simvastatin-lactone form [cytosol] → 6'-beta-hydroxy-methyl-simvastatin-lactone form [endoplasmic reticulum] | several | - | - | - Closed in the default model.
6OHFVSitr | 6-hydroxy-fluvastatin [cytosol] → 6-hydroxy-fluvastatin [endoplasmic reticulum] | several | - | - | - Closed in the default model.
6OHFVSGLUitr | 6-hydroxy-fluvastatin-glucuronide [cytosol] → 6-hydroxy-fluvastatin-glucuronide [endoplasmic reticulum] | several | - | - | - Closed in the default model.
AM1ACCSitr | AM1Ac (cyclosporine) [cytosol] → AM1Ac (cyclosporine) [endoplasmic reticulum] | several | - | - | - Closed in the default model.
AM1CGLCitr | AM1c-glucuronide (cyclosporine) [cytosol] → AM1c-glucuronide (cyclosporine) [endoplasmic reticulum] | several | - | - | - Closed in the default model.
CARIBUPGLU_Sitr | S-carboxy ibuprofen glucuronide [cytosol] → S-carboxy ibuprofen glucuronide [endoplasmic reticulum] | several | - | - | - Closed in the default model.
CRVSM31itr | cerivastatin-M31 [cytosol] → cerivastatin-M31 [endoplasmic reticulum] | several | - | - | - Closed in the default model.
DEOXFVSitx | deoxy-fluvastatin-dinor [cytosol] → deoxy-fluvastatin-dinor [peroxisome] | several | - | - | - Closed in the default model.
DESFVSitr | N-desisopropyl-fluvastatin [cytosol] → N-desisopropyl-fluvastatin [endoplasmic reticulum] | several | - | - | - Closed in the default model.
EPOXTACitr | 31-O-Desmethyl,19-Hydroxy,37, 39-Epoxy-tacrolimus [cytosol] → 31-O-Desmethyl,19-Hydroxy,37, 39-Epoxy-tacrolimus [endoplasmic reticulum] | several | - | - | - Closed in the default model.
FVSTETitr | des-isopropyl-dihydro-fluvastatin-tetranor [cytosol] → des-isopropyl-dihydro-fluvastatin-tetranor [endoplasmic reticulum] | several | - | - | - Closed in the default model.
glucuronidation of des-isopropyl-dihydro-fluvastatin-tetranor | UDP-glucuronate + des-isopropyl-dihydro-fluvastatin-tetranor → H+ + UDP + des-isopropyl-dihydro-fluvastatin-tetranor-glucuronide | endoplasmic reticulum | - | - | 8104114 Closed in the default model.
FVSTETGLUitr | des-isopropyl-dihydro-fluvastatin-tetranor-glucuronide [cytosol] → des-isopropyl-dihydro-fluvastatin-tetranor-glucuronide [endoplasmic reticulum] | several | - | - | - Closed in the default model.
GLC3MEACPitr | glucuronide-conjugate of 3-methoxy-acetaminophen [cytosol] → glucuronide-conjugate of 3-methoxy-acetaminophen [endoplasmic reticulum] | several | - | - | - Closed in the default model.